Lactobacillus delbrueckii subsp. delbrueckii DSM 20074 = JCM 1012 (Tjmoutinho/Lactobacillus): Lysine biosynthesis
Organism: Lactobacillus delbrueckii subsp. delbrueckii DSM 20074 = JCM 1012
7 reactions and 4 genes.
The model file names no subsystems; reactions are grouped by the subsystem or pathway that their identifiers have in BiGG, VMH, KEGG or MetaCyc, so a group may be only a fragment of its pathway.

1. N6-Acetyl-LL-2,6-diaminoheptanedioate amidohydrolase, EC 3.5.1.47
   H2O + N-acetyl-LL-2,6-diaminopimelate <-> Acetate + LL-2,6-Diaminopimelate  (cytosol)
   Genes: 1423823_._4_._peg_._603

2. LL-2,6-Diaminoheptanedioate 2-epimerase, EC 5.1.1.7
   LL-2,6-Diaminopimelate <-> meso-2,6-Diaminopimelate  (cytosol)
   Genes: 1423823_._4_._peg_._607

3. meso-2,6-diaminoheptanedioate carboxy-lyase (L-lysine-forming), EC 4.1.1.20
   H+ + meso-2,6-Diaminopimelate -> CO2 + L-Lysine  (cytosol)
   Genes: 1423823_._4_._peg_._722

4. UDP-N-acetylmuramoyl-L-alanyl-D-glutamate:(L)-meso-2,6-diaminoheptanedioate gamma-ligase (ADP-forming), EC 6.3.2.13
   ATP + meso-2,6-Diaminopimelate + UDP-N-acetylmuramoyl-L-alanyl-D-glutamate -> ADP + Phosphate + H+ + UDP-N-acetylmuramoyl-L-alanyl-D-gamma-glutamyl-meso-2-6-diaminopimelate  (cytosol)

5. UDP-N-acetylmuramoyl-L-alanyl-D-glutamyl-meso-2,6-diaminoheptanedioate:D-alanyl-D-alanine ligase(ADP-forming), EC 6.3.2.10, 6.3.2.15
   ATP + Ala-Ala + UDP-N-acetylmuramoyl-L-alanyl-D-gamma-glutamyl-meso-2-6-diaminopimelate -> ADP + Phosphate + H+ + UDP-N-acetylmuramoyl-L-alanyl-D-glutamyl-6-carboxy-L-lysyl-D-alanyl- D-alanine  (cytosol)

6. rxn03012, EC 3.5.99.-
   L-2-Amino-6-oxopimelate -> H2O + H+ + tetrahydrodipicolinate  (cytosol)

7. Acetyl-CoA:L-2,3,4,5-tetrahydrodipicolinate N2-acetyltransferase, EC 2.3.1.89
   H2O + Acetyl-CoA + tetrahydrodipicolinate <-> CoA + L-2-Acetamido-6-oxopimelate  (cytosol)
   Genes: 1423823_._4_._peg_._604

Genes: 1423823_._4_._peg_._604, 1423823_._4_._peg_._607, 1423823_._4_._peg_._603, 1423823_._4_._peg_._722